Recon2.2_FBC_trimmed_final (PhysiCelldFBA/dfba_sbml_models): N-Glycan biosynthesis
Organism: an organism or community that the file does not name
54 reactions and 18 genes.
The model file names no subsystems; reactions are grouped by the subsystem or pathway that their identifiers have in BiGG, VMH, KEGG or MetaCyc, so a group may be only a fragment of its pathway.

1. GDPmannose:chitobiosyldiphosphodolichol beta-D-mannosyltransferase (uterus) (BDMT_U)
   N,N'-diacetylchitobiosyldiphosphodolichol + GDP-alpha-D-mannose(2-) → GDP(3-) + H+ + beta-D-mannosyldiacetylchitobiosyldiphosphodolichol  (cytoplasm)

2. Glycolipid 1,3-alpha-D-mannosyltransferase (uterus) (G13MT_U)
   GDP-alpha-D-mannose(2-) + beta-D-mannosyldiacetylchitobiosyldiphosphodolichol → GDP(3-) + H+ + alpha-D-mannosyl-beta-D-mannosyldiacetylchitobiosyldiphosphodolichol  (cytoplasm)

3. Glycolipid 1,6-alpha-D-mannosyltransferase (uterus) (G16MT_U)
   GDP-alpha-D-mannose(2-) + alpha-D-mannosyl-beta-D-mannosyldiacetylchitobiosyldiphosphodolichol → GDP(3-) + H+ + (alpha-D-mannosyl)2-beta-D-mannosyldiacetylchitobiosyldiphosphodolichol  (cytoplasm)

4. Glycolipid 1,2-alpha-D-mannosyltransferase (uterus) (G12MT1_U)
   GDP-alpha-D-mannose(2-) + (alpha-D-mannosyl)2-beta-D-mannosyldiacetylchitobiosyldiphosphodolichol → GDP(3-) + H+ + (alpha-D-mannosyl)(3)-beta-D-mannosyldiacetylchitobiosyldiphosphodolichol  (cytoplasm)

5. Glycolipid 1,2-alpha-D-mannosyltransferase (uterus) (G12MT2_U)
   GDP-alpha-D-mannose(2-) + (alpha-D-mannosyl)(3)-beta-D-mannosyldiacetylchitobiosyldiphosphodolichol → GDP(3-) + H+ + (alpha-D-mannosyl)(4)-beta-D-mannosyldiacetylchitobiosyldiphosphodolichol  (cytoplasm)

6. m4mpdol flippase (M4MPDOL_Uter)
   (alpha-D-mannosyl)(4)-beta-D-mannosyldiacetylchitobiosyldiphosphodolichol [cytoplasm] → (alpha-D-mannosyl)(4)-beta-D-mannosyldiacetylchitobiosyldiphosphodolichol [endoplasmic reticulum]

7. dolichyl-phosphate-mannose-glycolipid alpha-mannosyltransferase (uterus) (DOLPMT1_Uer)
   dolichyl D-mannosyl phosphate + (alpha-D-mannosyl)(4)-beta-D-mannosyldiacetylchitobiosyldiphosphodolichol → dolichyl phosphate(2-) + 2 H+ + (alpha-D-mannosyl)(5)-beta-D-mannosyldiacetylchitobiosyldiphosphodolichol  (endoplasmic reticulum)

8. Dolichol-phosphate phosphohydrolase, human (uterus) (DOLPH_Uer)
   dolichyl phosphate(2-) + H2O → dolichol + phosphate  (endoplasmic reticulum)

9. dolichol diffusion, human (uterus) (DOLICHOL_Uter)
   dolichol [endoplasmic reticulum] → dolichol [cytoplasm]

10. Dolichol kinase, human (uterus) (DOLK_U)
   CTP(4-) + dolichol → CDP(3-) + dolichyl phosphate(2-) + H+  (cytoplasm)

11. Dolichyl-phosphate D-mannosyltransferase (uterus) (DOLPMT_U)
   dolichyl phosphate(2-) + GDP-alpha-D-mannose(2-) + H+ → dolichyl D-mannosyl phosphate + GDP(3-)  (cytoplasm)

12. dolichol-phosphate mannose flippase (liver) (DOLMANP_Lter)
   dolichyl D-mannosyl phosphate [cytoplasm] → dolichyl D-mannosyl phosphate [endoplasmic reticulum]

13. dolichyl-phosphate-mannose-glycolipid alpha-mannosyltransferase (uterus) (DOLPMT2_Uer)
   dolichyl D-mannosyl phosphate + (alpha-D-mannosyl)(5)-beta-D-mannosyldiacetylchitobiosyldiphosphodolichol → dolichyl phosphate(2-) + 2 H+ + (alpha-D-mannosyl)(6)-beta-D-mannosyldiacetylchitobiosyldiphosphodolichol  (endoplasmic reticulum)

14. dolichol phosphate flippase (uterus) (DOLP_Uter)
   dolichyl phosphate(2-) [endoplasmic reticulum] → dolichyl phosphate(2-) [cytoplasm]

15. UDP-GlcNAc:dolichol-phosphate GlcNAc phosphotransferase (uterus) (GLCNACPT_U)
   dolichyl phosphate(2-) + 2 H+ + UDP-N-acetyl-alpha-D-glucosamine(2-) → N-acetyl-D-glucosaminyldiphosphodolichol + UMP(2-)  (cytoplasm)

16. UDP-GlcNAc:N-acetyl-D-glucosaminyl diphosphodolichol N-acetyl-D-glucosaminyltransferase (uterus) (GLCNACT_U)
   N-acetyl-D-glucosaminyldiphosphodolichol + UDP-N-acetyl-alpha-D-glucosamine(2-) → N,N'-diacetylchitobiosyldiphosphodolichol + H+ + UDP(3-)  (cytoplasm)

17. UDPglucose:dolichyl-phosphate beta-D-glucosyltransferase (uterus) (UDPDOLPT_U)
   dolichyl phosphate(2-) + H+ + UDP-D-glucose(2-) → dolichyl beta-D-glucosyl phosphate + UDP(3-)  (cytoplasm)

18. Dolichyl beta-D-glucosyl phosphate flippase (liver) (DOLGLCP_Lter)
   dolichyl beta-D-glucosyl phosphate [cytoplasm] → dolichyl beta-D-glucosyl phosphate [endoplasmic reticulum]

19. Dolichyl-beta-D-glucosyl-phosphate dolichylphosphohydrolase (uterus) (DOLGPP_Uer)
   dolichyl beta-D-glucosyl phosphate + H2O → dolichyl phosphate(2-) + D-glucopyranose + 2 H+  (endoplasmic reticulum)

20. dolichyl-phosphate-glucose-glycolipid alpha-glucosyltransferase (uterus) (DOLPGT1_Uer)
   dolichyl beta-D-glucosyl phosphate + (alpha-D-mannosyl)(8)-beta-D-mannosyldiacetylchitobiosyldiphosphodolichol → dolichyl phosphate(2-) + alpha-D-Glucosyl-(alpha-D-mannosyl)8-beta-D-mannosyl-diacetylchitobiosyldiphosphodolichol + 2 H+  (endoplasmic reticulum)

21. dolichyl-phosphate-glucose-glycolipid alpha-glucosyltransferase (uterus) (DOLPGT2_Uer)
   dolichyl beta-D-glucosyl phosphate + alpha-D-Glucosyl-(alpha-D-mannosyl)8-beta-D-mannosyl-diacetylchitobiosyldiphosphodolichol → dolichyl phosphate(2-) + (alpha-D-Glucosyl)2-(alpha-D-mannosyl)8-beta-D-mannosyl-diacetylchitobiosyldiphosphodolichol + 2 H+  (endoplasmic reticulum)

22. dolichyl-phosphate-glucose-glycolipid alpha-glucosyltransferase (uterus) (DOLPGT3_Uer)
   dolichyl beta-D-glucosyl phosphate + (alpha-D-Glucosyl)2-(alpha-D-mannosyl)8-beta-D-mannosyl-diacetylchitobiosyldiphosphodolichol → dolichyl phosphate(2-) + (alpha-D-Glucosyl)3-(alpha-D-mannosyl)8-beta-D-mannosyl-diacetylchitobiosyldiphosphodolichol + 2 H+  (endoplasmic reticulum)

23. Dolichyl-diphosphooligosaccharide:protein-L-asparagine oligopolysaccharidotransferase (uterus) (DOLASNT_Uer)
   protein-linked asparagine residue (N-glycosylation site) + (alpha-D-Glucosyl)3-(alpha-D-mannosyl)8-beta-D-mannosyl-diacetylchitobiosyldiphosphodolichol → dolichyl diphosphate + (alpha-D-Glucosyl)3-(alpha-D-mannosyl)8-beta-D-mannosyl-diacetylchitobiosyl-L-asparagine (protein)  (endoplasmic reticulum)

24. Dolichyl-diphosphate phosphohydrolase, human (uterus) (DOLDPP_Uer)
   dolichyl diphosphate + H2O → dolichyl phosphate(2-) + 4 H+ + phosphate  (endoplasmic reticulum)

25. mannosyl-oligosaccharide glucosidase, endoplasmic reticulum (MG1er)
   (alpha-D-Glucosyl)3-(alpha-D-mannosyl)8-beta-D-mannosyl-diacetylchitobiosyl-L-asparagine (protein) + H2O → (alpha-D-Glucosyl)2-(alpha-D-mannosyl)8-beta-D-mannosyl-diacetylchitobiosyl-L-asparagine (protein) + D-glucopyranose  (endoplasmic reticulum)
   Genes: HGNC_24862

26. mannosyl-oligosaccharide glucosidase, endoplasmic reticulum (MG2er)
   (alpha-D-Glucosyl)2-(alpha-D-mannosyl)8-beta-D-mannosyl-diacetylchitobiosyl-L-asparagine (protein) + H2O → (alpha-D-Glucosyl)-(alpha-D-mannosyl)8-beta-D-mannosyl-diacetylchitobiosyl-L-asparagine (protein) + D-glucopyranose  (endoplasmic reticulum)
   Genes: HGNC_4138 and HGNC_941

27. mannosyl-oligosaccharide glucosidase, endoplasmic reticulum (MG3er)
   (alpha-D-Glucosyl)-(alpha-D-mannosyl)8-beta-D-mannosyl-diacetylchitobiosyl-L-asparagine (protein) + H2O → D-glucopyranose + (alpha-D-mannosyl)8-beta-D-mannosyl-diacetylchitobiosyl-L-asparagine (protein)  (endoplasmic reticulum)
   Genes: HGNC_4138 and HGNC_941

28. mannosyl-oligosaccharide 1,2-alpha-mannosidase, endoplasmic reticulum (MM8Ber)
   H2O + (alpha-D-mannosyl)8-beta-D-mannosyl-diacetylchitobiosyl-L-asparagine (protein) → (alpha-D-mannosyl)7-beta-D-mannosyl-diacetylchitobiosyl-L-asparagine, isoform B (protein) + D-mannose  (endoplasmic reticulum)
   Genes: HGNC_6823

29. m7masnB transport from endoplasmic reticulum to Golgi apparatus (M7MASNBterg)
   (alpha-D-mannosyl)7-beta-D-mannosyl-diacetylchitobiosyl-L-asparagine, isoform B (protein) [endoplasmic reticulum] → (alpha-D-mannosyl)7-beta-D-mannosyl-diacetylchitobiosyl-L-asparagine, isoform B (protein) [Golgi apparatus]

30. mannosyl-oligosaccharide 1,2-alpha-mannosidase, Golgi apparatus (MM7B1g)
   H2O + (alpha-D-mannosyl)7-beta-D-mannosyl-diacetylchitobiosyl-L-asparagine, isoform B (protein) → (alpha-D-mannosyl)6-beta-D-mannosyl-diacetylchitobiosyl-L-asparagine (protein) + D-mannose  (Golgi apparatus)
   Genes: HGNC_19080 or HGNC_6821 or HGNC_6822

31. mannosyl-oligosaccharide 1,2-alpha-mannosidase, Golgi apparatus (MM6B1ag)
   H2O + (alpha-D-mannosyl)6-beta-D-mannosyl-diacetylchitobiosyl-L-asparagine (protein) → (alpha-D-mannosyl)5-beta-D-mannosyl-diacetylchitobiosyl-L-asparagine (protein) + D-mannose  (Golgi apparatus)
   Genes: HGNC_19080 or HGNC_6821 or HGNC_6822

32. mannosyl-oligosaccharide 1,2-alpha-mannosidase, Golgi apparatus (MM5bg)
   H2O + (alpha-D-mannosyl)5-beta-D-mannosyl-diacetylchitobiosyl-L-asparagine (protein) → (alpha-D-mannosyl)4-beta-D-mannosyl-diacetylchitobiosyl-L-asparagine (protein) + D-mannose  (Golgi apparatus)
   Genes: HGNC_19080 or HGNC_6821 or HGNC_6822

33. alpha-1,3-mannosyl-glycoprotein 2-beta-N-acetylglucosaminyltransferase (M13N2Tg)
   (alpha-D-mannosyl)4-beta-D-mannosyl-diacetylchitobiosyl-L-asparagine (protein) + UDP-N-acetyl-alpha-D-glucosamine(2-) → H+ + (N-acetyl-D-glucosaminyl-(alpha-D-mannosyl)4-beta-D-mannosyl-diacetylchitobiosyl)-L-asparagine (protein) + UDP(3-)  (Golgi apparatus)
   Genes: HGNC_7044

34. mannosyl-oligosaccharide 1,3-1,6-alpha-mannosidase (M1316Mg)
   2 H2O + (N-acetyl-D-glucosaminyl-(alpha-D-mannosyl)4-beta-D-mannosyl-diacetylchitobiosyl)-L-asparagine (protein) → 2 D-mannose + (N-acetyl-D-glucosaminyl-(alpha-D-mannosyl)2-beta-D-mannosyl-diacetylchitobiosyl)-L-asparagine (protein)  (Golgi apparatus)
   Genes: HGNC_6824 or HGNC_6825

35. alpha-1,6-mannosyl-glycoprotein 2-beta-N-acetylglucosaminyltransferase (M16NTg)
   (N-acetyl-D-glucosaminyl-(alpha-D-mannosyl)2-beta-D-mannosyl-diacetylchitobiosyl)-L-asparagine (protein) + UDP-N-acetyl-alpha-D-glucosamine(2-) → H+ + ((N-acetyl-D-glucosaminyl)2-(alpha-D-mannosyl)2-beta-D-mannosyl-diacetylchitobiosyl)-L-asparagine (protein) + UDP(3-)  (Golgi apparatus)
   Genes: HGNC_7045

36. glycoprotein 6-alpha-L-fucosyltransferase (F6Tg)
   GDP-L-fucose(2-) + H2O + ((N-acetyl-D-glucosaminyl)2-(alpha-D-mannosyl)2-beta-D-mannosyl-diacetylchitobiosyl)-L-asparagine (protein) → N(4)-{N-acetyl-beta-D-glucosaminyl-(1->2)-alpha-D-mannosyl-(1->3)-[N-acetyl-beta-D-glucosaminyl-(1->2)-alpha-D-mannosyl-(1->6)]-beta-D-mannosyl-(1->4)-N-acetyl-beta-D-glucosaminyl-(1->4)-[alpha-L-fucosyl-(1->6)]-N-acetyl-beta-D-glucosaminyl}-L-asparagine + GDP(3-) + H+  (Golgi apparatus)
   Genes: HGNC_4019

37. beta-N-acetylglucosaminylglycopeptide beta-1,4-galactosyltransferase (G14Tg)
   N(4)-{N-acetyl-beta-D-glucosaminyl-(1->2)-alpha-D-mannosyl-(1->3)-[N-acetyl-beta-D-glucosaminyl-(1->2)-alpha-D-mannosyl-(1->6)]-beta-D-mannosyl-(1->4)-N-acetyl-beta-D-glucosaminyl-(1->4)-[alpha-L-fucosyl-(1->6)]-N-acetyl-beta-D-glucosaminyl}-L-asparagine + 2 UDP-D-galactose(2-) → H2O + 2 H+ + {[galactosyl-(1,4)-N-Acetyl-glucosaminyl-(1,2)-mannosyl-(1,3)-],[N-acetyl-glucosaminyl-(1,2)-mannosyl-(1,6)-]mannosyl-(1,4)-N-acetyl-glucosaminyl-(1,4)-[fucosyl-(1,6)]-N-acetyl-glucosaminyl}asparagine + 2 UDP(3-)  (Golgi apparatus)
   Genes: HGNC_924 or HGNC_925 or HGNC_926 or HGNC_928

38. beta-galactoside alpha-2,6-sialyltransferase (S26Tg)
   2 CMP-N-acetyl-beta-neuraminate(2-) + {[galactosyl-(1,4)-N-Acetyl-glucosaminyl-(1,2)-mannosyl-(1,3)-],[N-acetyl-glucosaminyl-(1,2)-mannosyl-(1,6)-]mannosyl-(1,4)-N-acetyl-glucosaminyl-(1,4)-[fucosyl-(1,6)]-N-acetyl-glucosaminyl}asparagine → 2 CMP(2-) + 2 H+ + PA6  (Golgi apparatus)
   Genes: HGNC_10860

39. beta-1,4-mannosyl-glycoprotein 4-beta-N-acetylglucosaminyltransferase (M14NTg)
   ((N-acetyl-D-glucosaminyl)2-(alpha-D-mannosyl)2-beta-D-mannosyl-diacetylchitobiosyl)-L-asparagine (protein) + UDP-N-acetyl-alpha-D-glucosamine(2-) → H+ + N-Acetyl-beta-D-glucosaminyl-1,2-alpha-D-mannosyl-1,3-(N-acetyl-beta-D-glucosaminyl-1,2-alpha-D-mannosyl-1,6)-(N-acetyl-beta-D-glucosaminyl-1,4)-beta-D-mannosyl-1,4-N-acetyl-beta-D-glucosaminyl-R + UDP(3-)  (Golgi apparatus)
   Genes: HGNC_7046

40. mannosyl-oligosaccharide 1,2-alpha-mannosidase, Golgi apparatus (MM7B2g)
   H2O + (alpha-D-mannosyl)7-beta-D-mannosyl-diacetylchitobiosyl-L-asparagine, isoform B (protein) → (alpha-D-mannosyl)6-beta-D-mannosyl-diacetylchitobiosyl-L-asparagine (protein) + D-mannose  (Golgi apparatus)
   Genes: HGNC_19080 or HGNC_6821 or HGNC_6822

41. mannosyl-oligosaccharide 1,2-alpha-mannosidase, Golgi apparatus (MM6B1bg)
   H2O + (alpha-D-mannosyl)6-beta-D-mannosyl-diacetylchitobiosyl-L-asparagine (protein) → (alpha-D-mannosyl)5-beta-D-mannosyl-diacetylchitobiosyl-L-asparagine (protein) + D-mannose  (Golgi apparatus)
   Genes: HGNC_19080 or HGNC_6821 or HGNC_6822

42. mannosyl-oligosaccharide 1,2-alpha-mannosidase, Golgi apparatus (MM6B2g)
   H2O + (alpha-D-mannosyl)6-beta-D-mannosyl-diacetylchitobiosyl-L-asparagine (protein) → (alpha-D-mannosyl)5-beta-D-mannosyl-diacetylchitobiosyl-L-asparagine (protein) + D-mannose  (Golgi apparatus)
   Genes: HGNC_19080 or HGNC_6821 or HGNC_6822

43. mannosyl-oligosaccharide 1,2-alpha-mannosidase, Golgi apparatus (MM5cg)
   H2O + (alpha-D-mannosyl)5-beta-D-mannosyl-diacetylchitobiosyl-L-asparagine (protein) → (alpha-D-mannosyl)4-beta-D-mannosyl-diacetylchitobiosyl-L-asparagine (protein) + D-mannose  (Golgi apparatus)
   Genes: HGNC_19080 or HGNC_6821 or HGNC_6822

44. m8masn transport from ER to Golgi apparatus (M8MASNterg)
   (alpha-D-mannosyl)8-beta-D-mannosyl-diacetylchitobiosyl-L-asparagine (protein) [endoplasmic reticulum] → (alpha-D-mannosyl)8-beta-D-mannosyl-diacetylchitobiosyl-L-asparagine (protein) [Golgi apparatus]

45. mannosyl-oligosaccharide 1,2-alpha-mannosidase, Golgi apparatus (MM8Ag)
   H2O + (alpha-D-mannosyl)8-beta-D-mannosyl-diacetylchitobiosyl-L-asparagine (protein) → (alpha-D-mannosyl)7-beta-D-mannosyl-diacetylchitobiosyl-L-asparagine, isoform A (protein) + D-mannose  (Golgi apparatus)
   Genes: HGNC_19080 or HGNC_6821 or HGNC_6822

46. mannosyl-oligosaccharide 1,2-alpha-mannosidase, Golgi apparatus (MM7Ag)
   H2O + (alpha-D-mannosyl)7-beta-D-mannosyl-diacetylchitobiosyl-L-asparagine, isoform A (protein) → (alpha-D-mannosyl)6-beta-D-mannosyl-diacetylchitobiosyl-L-asparagine (protein) + D-mannose  (Golgi apparatus)
   Genes: HGNC_19080

47. mannosyl-oligosaccharide 1,2-alpha-mannosidase, Golgi apparatus (MM6ag)
   H2O + (alpha-D-mannosyl)6-beta-D-mannosyl-diacetylchitobiosyl-L-asparagine (protein) → (alpha-D-mannosyl)5-beta-D-mannosyl-diacetylchitobiosyl-L-asparagine (protein) + D-mannose  (Golgi apparatus)
   Genes: HGNC_19080

48. mannosyl-oligosaccharide 1,2-alpha-mannosidase, Golgi apparatus (MM5ag)
   H2O + (alpha-D-mannosyl)5-beta-D-mannosyl-diacetylchitobiosyl-L-asparagine (protein) → (alpha-D-mannosyl)4-beta-D-mannosyl-diacetylchitobiosyl-L-asparagine (protein) + D-mannose  (Golgi apparatus)
   Genes: HGNC_19080 or HGNC_6821 or HGNC_6822

49. mannosyl-oligosaccharide 1,2-alpha-mannosidase, Golgi apparatus (MM7Cag)
   H2O + (alpha-D-mannosyl)7-beta-D-mannosyl-diacetylchitobiosyl-L-asparagine, isoform A (protein) → (alpha-D-mannosyl)6-beta-D-mannosyl-diacetylchitobiosyl-L-asparagine (protein) + D-mannose  (Golgi apparatus)
   Genes: HGNC_19080 or HGNC_6821 or HGNC_6822

50. mannosyl-oligosaccharide 1,2-alpha-mannosidase, Golgi apparatus (MM6bg)
   H2O + (alpha-D-mannosyl)6-beta-D-mannosyl-diacetylchitobiosyl-L-asparagine (protein) → (alpha-D-mannosyl)5-beta-D-mannosyl-diacetylchitobiosyl-L-asparagine (protein) + D-mannose  (Golgi apparatus)
   Genes: HGNC_19080 or HGNC_6821 or HGNC_6822

51. mannosyl-oligosaccharide 1,2-alpha-mannosidase, Golgi apparatus (MM8Cg)
   H2O + (alpha-D-mannosyl)8-beta-D-mannosyl-diacetylchitobiosyl-L-asparagine (protein) → (alpha-D-mannosyl)7-beta-D-mannosyl-diacetylchitobiosyl-L-asparagine, isoform C (protein) + D-mannose  (Golgi apparatus)
   Genes: HGNC_19080 or HGNC_6821 or HGNC_6822

52. mannosyl-oligosaccharide 1,2-alpha-mannosidase, Golgi apparatus (MM7Cbg)
   H2O + (alpha-D-mannosyl)7-beta-D-mannosyl-diacetylchitobiosyl-L-asparagine, isoform C (protein) → (alpha-D-mannosyl)6-beta-D-mannosyl-diacetylchitobiosyl-L-asparagine (protein) + D-mannose  (Golgi apparatus)
   Genes: HGNC_19080 or HGNC_6821 or HGNC_6822

53. dolichyl-phosphate-mannose-glycolipid alpha-mannosyltransferase (uterus) (DOLPMT3_Uer)
   dolichyl D-mannosyl phosphate + (alpha-D-mannosyl)(6)-beta-D-mannosyldiacetylchitobiosyldiphosphodolichol → dolichyl phosphate(2-) + 2 H+ + (alpha-D-mannosyl)(7)-beta-D-mannosyldiacetylchitobiosyldiphosphodolichol  (endoplasmic reticulum)

54. dolichyl-phosphate-mannose-glycolipid alpha-mannosyltransferase (uterus) (DOLPMT4_Uer)
   dolichyl D-mannosyl phosphate + (alpha-D-mannosyl)(7)-beta-D-mannosyldiacetylchitobiosyldiphosphodolichol → dolichyl phosphate(2-) + 2 H+ + (alpha-D-mannosyl)(8)-beta-D-mannosyldiacetylchitobiosyldiphosphodolichol  (endoplasmic reticulum)